Primary bile acid biosynthesis in Lactobacillus crispatus
Subsystem of Lactobacillus crispatus strain VMC4 (Tjmoutinho/Lactobacillus), a genome-scale metabolic model of Lactobacillus crispatus. It holds 6 reactions and 2 genes.
The model file names no subsystems; reactions are grouped by the subsystem or pathway that their identifiers have in BiGG, VMH, KEGG or MetaCyc, so a group may be only a fragment of its pathway.

reaction | equation | compartment | EC | gene rule | PMID
chenodeoxycholoyltaurine amidohydrolase | H2O + Taurochenodeoxycholate ⇌ Taurine + Chenodiol | cytosol | 3.5.1.24, 3.5.1.74 | 47770_._29_._peg_._2466 | -
Taurocholate amidohydrolase | H2O + Taurocholate ⇌ Taurine + Cholate | cytosol | 3.5.1.24 | 47770_._29_._peg_._2466 | -
Glycocholate amidohydrolase | H2O + Glycocholate ⇌ Glycine + Cholate | cytosol | 3.5.1.24 | 47770_._29_._peg_._2466 | -
Glycochenodeoxycholate amidohydrolase | H2O + Glycochenodeoxycholate ⇌ Glycine + Chenodiol | cytosol | 3.5.1.24 | 47770_._29_._peg_._2466 | -
3alpha,7alpha,12alpha-trihydroxy-5beta-cholanoyl-CoA:propanoyl-CoA C-acyltransferase | Propionyl-CoA + Choloyl-CoA ⇌ CoA + 3alpha,7alpha,12alpha-Trihydroxy-5beta-24-oxocholestanoyl-CoA | cytosol | 2.3.1.176 | 47770_._29_._peg_._1497 | -
Propanoyl-CoA:acetyl-CoA C-acyltransferase | Propionyl-CoA + Chenodeoxycholoyl-CoA ⇌ CoA + 3alpha,7alpha-Dihydroxy-5beta-24-oxocholestanoyl-CoA | cytosol | 2.3.1.176 | 47770_._29_._peg_._1497 | -

Genes: 47770_._29_._peg_._2466, 47770_._29_._peg_._1497